Pathway: Biosynthesis of siderophore group nonribosomal peptides - Streptomyces sp. SAT1
KEGG pathway strt01053
Organism: Streptomyces sp. SAT1 (Prokaryotes > Bacteria > Actinomycetota > Streptomyces)
The steps and any description are KEGG's general ones. This genome's genes are matched to them by orthology.
Class: Metabolism > Metabolism of terpenoids and polyketides

Reactions
  Chorismate <=> Isochorismate (R01717, EC 5.4.4.2). Catalysed by isochorismate synthase: A8713_24145, A8713_28990.
  (2S,3S)-2,3-Dihydro-2,3-dihydroxybenzoate => 2,3-Dihydroxybenzoate. (2S,3S)-2,3-Dihydro-2,3-dihydroxybenzoate + NAD+ <=> 2,3-Dihydroxybenzoate + NADH + H+ (R01505, EC 1.3.1.28). Catalysed by 2,3-dihydro-2,3-dihydroxybenzoate dehydrogenase: A8713_24040, A8713_28995.
  2,3-Dihydroxybenzoate => Enterochelin. 6 ATP + 3 2,3-Dihydroxybenzoate + 3 L-Serine <=> Enterochelin + 6 AMP + 6 Diphosphate (R07644, EC 6.3.2.14). Catalysed by enterobactin synthetase component D / holo-[acyl-carrier protein] synthase: A8713_26930, A8713_28305; 2,3-dihydroxybenzoate---[aryl-carrier protein] ligase: A8713_24055, A8713_24150, A8713_28985; L-serine---[L-seryl-carrier protein] ligase: A8713_24165, A8713_28970.

Compounds on the reference map, across all species
Citrate; 2,3-Dihydroxybenzoate; 3,4-Dihydroxybenzoate; Chorismate; Spermidine; Salicylate; Isochorismate; 3-Dehydroshikimate; (2S,3S)-2,3-Dihydro-2,3-dihydroxybenzoate; Enterochelin; Vibriobactin; Pyochelin; Yersiniabactin; Mycobactin S; Corynebactin; Myxochelin A; Myxochelin B; 3,4-Dihydroxybenzoyl-[aryl-carrier protein]; (3,4-Dihydroxybenzoyl)adenylate; N-Citryl-spermidine; N1-(3,4-Dihydroxybenzoyl)-N8-citryl spermidine; N8,N'8-Citryl-bis(spermidine); N1-(3,4-Dihydroxybenzoyl)-N8,N'8-citryl-bis(spermidine); Petrobactin

Related pathways
  Phenylalanine, tyrosine and tryptophan biosynthesis
